Organism: Rattus norvegicus
Category: Metabolic
Propagated by homology from PW017093

## Summary
A triglyceride (TG, triacylglycerol, TAG, or triacylglyceride) is an ester derived from glycerol and three fatty acids. Triglycerides are the main constituents of body fat in humans and other animals, as well as vegetable fat. They are also present in the blood to enable the bidirectional transference of adipose fat and blood glucose from the liver, and are a major component of human skin oils (Wikipedia). De novo biosynthesis of triglycerides is also known as the phosphatidic acid pathway, and it is mainly associated with the liver and adipose tissue. All membrane-localized enzymes are coloured dark green in the image. First, dihydroxyacetone phosphate (or glycerone phosphate) from glycolysis is used by the cytosolic enzyme glycerol-3-phosphate dehydrogenase [NAD(+)] to synthesize sn-glycerol 3-phosphate. Second, the mitochondrial outer membrane enzyme glycerol-3-phosphate acyltransferase esterifies an acyl-group to the sn-1 position of sn-glycerol 3-phosphate to form 1-acyl-sn-glycerol 3-phosphate (lysophosphatidic acid or LPA). The next three steps are localized to the endoplasmic reticulum membrane. The enzyme 1-acyl-sn-glycerol-3-phosphate acyltransferase converts LPA into phosphatidic acid (1,2-diacyl-sn-glycerol 3-phosphate) by esterifying an acyl-group to the sn-2 position of the glycerol backbone. Next, magnesium-dependent phosphatidate phosphatase catalyzes the conversion of phosphatidic acid into diacylglycerol. Last, the enzyme diacylglycerol O-acyltransferase synthesizes triacylglycerol from diacylglycerol and a fatty acyl-CoA.

## Steps
1. NADH + Dihydroxyacetone phosphate + Hydrogen Ion => NAD + Glycerol 3-phosphate; catalyst: Glycerol-3-phosphate dehydrogenase [NAD(+)], cytoplasmic (Gpd1l)
2. Tetradecanoyl-CoA + Glycerol 3-phosphate => Coenzyme A + LPA(14:0/0:0); catalyst: Glycerol-3-phosphate acyltransferase 2, mitochondrial (Gpat2)
3. Transport: LPA(14:0/0:0) [Mitochondrial Outer Membrane] => LPA(14:0/0:0) [Endoplasmic Reticulum Membrane]
4. LPA(14:0/0:0) + Tetradecanoyl-CoA => Coenzyme A + PA(14:0/14:0); catalyst: 1-acylglycerol-3-phosphate O-acyltransferase 1
5. PA(14:0/14:0) + Water => DG(14:0/14:0/0:0) + Phosphate; catalyst: Lipin 2
6. DG(14:0/14:0/0:0) + Eicosapentaenoyl-CoA => Coenzyme A + TG(14:0/14:0/20:5(5Z,8Z,11Z,14Z,17Z)); catalyst: Diacylglycerol O-acyltransferase (Dgat1)

## Linked pathways
Glycolysis via Dihydroxyacetone phosphate

## Proteins
Glycerol-3-phosphate dehydrogenase [NAD(+)] (Gpd1l, D3ZAP9); Glycerol-3-phosphate acyltransferase 2, mitochondrial (Gpat2, D3ZI76); 1-acylglycerol-3-phosphate O-acyltransferase 1; Lipin 2; Diacylglycerol O-acyltransferase 1 (Dgat1, Q9ERM3)

## Metabolites
Coenzyme A; DG(14:0/14:0/0:0); Dihydroxyacetone phosphate; Eicosapentaenoyl-CoA; Glycerol 3-phosphate; Hydrogen Ion; LPA(14:0/0:0); NAD; NADH; PA(14:0/14:0); Phosphate; TG(14:0/14:0/20:5(5Z,8Z,11Z,14Z,17Z)); Tetradecanoyl-CoA; Water

Pathway: De Novo Triacylglycerol Biosynthesis TG(14:0/14:0/20:5(5Z,8Z,11Z,14Z,17Z)) (SMP0087934, PW088953)